Path2Models BMID000000140599: Citrate cycle (TCA cycle)
Organism: Deinococcus geothermalis (strain DSM 11300)
26 reactions and 40 genes.
The model assigns no subsystems; reactions are grouped by the KEGG pathway of their KEGG reaction, so a group may be only a fragment of its pathway. Arrows are two-way because the pipeline did not curate directions.

- H(+) + oxalatosuccinate(3-) <-> CO(2) + 2-oxoglutarate in the intracellular. oxalosuccinate carboxy-lyase (2-oxoglutarate-forming) (EC 1.1.1.41, 1.1.1.42, 4.1.1.-), encoded by Dgeo_1166 or MetaCyc_GHMU_1188_MONOMER.
- 2 H(+) + 2-oxoglutarate + Thiamine diphosphate <-> CO(2) + 3-Carboxy-1-hydroxypropyl-ThPP in the intracellular. R00621 (EC 1.2.4.2), encoded by Dgeo_0140 or Dgeo_0139 or Dgeo_0353 or Dgeo_2323.
- [Dihydrolipoyllysine-residue succinyltransferase] S-succinyldihydrolipoyllysine + Thiamine diphosphate <-> 3-Carboxy-1-hydroxypropyl-ThPP + Enzyme N6-(lipoyl)lysine in the intracellular. R03316 (EC 1.2.4.2), encoded by Dgeo_0140 or Dgeo_0139 or Dgeo_0353 or Dgeo_2323.
- H(+) + [Dihydrolipoyllysine-residue acetyltransferase] S-acetyldihydrolipoyllysine + Thiamine diphosphate <-> 2-Hydroxyethyl-ThPP + Enzyme N6-(lipoyl)lysine in the intracellular. R03270 (EC 1.2.4.1), encoded by Dgeo_1561 or Dgeo_1562 or Dgeo_1887 or Dgeo_0353 or Dgeo_1886 or Dgeo_2323 or Dgeo_2341.
- H(+) + H(+) + pyruvate + Thiamine diphosphate <-> CO(2) + 2-Hydroxyethyl-ThPP in the intracellular. pyruvate:thiamin diphosphate acetaldehydetransferase (decarboxylating) (EC 1.2.4.1, 2.2.1.6, 4.1.1.1), encoded by Dgeo_1561 or Dgeo_1562 or Dgeo_1887 or Dgeo_0601 or Dgeo_0602 or Dgeo_0353 or Dgeo_1886 or Dgeo_2323 or Dgeo_2341 or MetaCyc_GHMU_1922_MONOMER or MetaCyc_GHMU_1590_MONOMER or MetaCyc_GHMU_2397_MONOMER.
- CO(2) + ADP + phosphoenolpyruvate <-> ATP + oxaloacetate in the intracellular. ATP:oxaloacetate carboxy-lyase (transphosphorylating;phosphoenolpyruvate-forming) (EC 4.1.1.49), encoded by Dgeo_1196 or Dgeo_0661 or MetaCyc_GHMU_1218_MONOMER.
- H2O + acetyl-CoA(4-) + oxaloacetate <-> H(+) + CoA + citrate in the intracellular. acetyl-CoA:oxaloacetate C-acetyltransferase (thioester-hydrolysing) (EC 2.3.3.1, 2.3.3.3, 4.1.3.7), encoded by Dgeo_1526 or Dgeo_2245 or Dgeo_0359 or Dgeo_1253 or MetaCyc_GHMU_2300_MONOMER or MetaCyc_GHMU_1554_MONOMER.
- H2O + cis-aconitate(3-) <-> citrate in the intracellular. citrate hydro-lyase (cis-aconitate-forming) (EC 4.2.1.3, 4.2.1.4), encoded by Dgeo_1682 or MetaCyc_GHMU_1712_MONOMER.
- CoA + citrate + ATP <-> acetyl-CoA(4-) + oxaloacetate + ADP + phosphate in the intracellular. acetyl-CoA:oxaloacetate C-acetyltransferase [(pro-S)-carboxymethyl-forming, ADP-phosphorylating] (EC 2.3.3.8, 4.1.3.6), encoded by Dgeo_1526 or Dgeo_2245 or Dgeo_0359 or Dgeo_1253.
- dihydrolipoylprotein + acetyl-CoA(4-) <-> CoA + [Dihydrolipoyllysine-residue acetyltransferase] S-acetyldihydrolipoyllysine in the intracellular. acetyl-CoA:enzyme N6-(dihydrolipoyl)lysine S-acetyltransferase (EC 2.3.1.12), encoded by Dgeo_1886 or Dgeo_2341 or Dgeo_0353 or Dgeo_1561 or Dgeo_1562 or Dgeo_1887 or Dgeo_2323.
- H(+) + CO(2) + reduced ferredoxin + acetyl-CoA(4-) <-> CoA + oxidized ferredoxin + pyruvate in the intracellular. pyruvate:ferredoxin 2-oxidoreductase (CoA-acetylating) (EC 1.2.7.-, 1.2.7.1), encoded by Dgeo_0353 or Dgeo_1561 or Dgeo_1562 or Dgeo_1886 or Dgeo_1887 or Dgeo_2323 or Dgeo_2341.
- 2 H(+) + CO(2) + 2 reduced ferredoxin + succinyl-CoA(5-) <-> CoA + 2 oxidized ferredoxin + 2-oxoglutarate in the intracellular. 2-oxoglutarate:ferredoxin oxidoreductase (decarboxylating) (EC 1.2.7.3), encoded by Dgeo_0139 or Dgeo_0140 or Dgeo_0353 or Dgeo_2323.
- NAD(+) + isocitrate(3-) <-> NADH(2-) + CO(2) + 2-oxoglutarate in the intracellular. Isocitrate:NAD+ oxidoreductase (decarboxylating) (EC 1.1.1.286, 1.1.1.41), encoded by Dgeo_1166.
- H(+) + oxaloacetate + GTP <-> CO(2) + GDP(2-) + phosphoenolpyruvate in the intracellular. GTP:oxaloacetate carboxy-lyase (adding GTP;phosphoenolpyruvate-forming) (EC 4.1.1.32), encoded by Dgeo_0661 or Dgeo_1196.
- H(+) + CO(2) + phosphoenolpyruvate + IDP <-> ITP(3-) + oxaloacetate in the intracellular. ITP:oxaloacetate carboxy-lyase (adding ITP; phosphoenolpyruvate-forming) (EC 4.1.1.32, 4.1.1.49), encoded by Dgeo_0661 or Dgeo_1196.
- H(+) + phosphate + IDP + succinyl-CoA(5-) <-> CoA + succinate(2-) + ITP(3-) in the intracellular. Succinate:CoA ligase (IDP-forming) (EC 6.2.1.4), encoded by Dgeo_1088 or Dgeo_1089.
- ADP + phosphate + succinyl-CoA(5-) <-> CoA + succinate(2-) + ATP in the intracellular. Succinate:CoA ligase (ADP-forming) (EC 6.2.1.4, 6.2.1.5), encoded by Dgeo_1088 or Dgeo_1089.
- H(+) + CoA + succinate(2-) + GTP <-> GDP(2-) + phosphate + succinyl-CoA(5-) in the intracellular. Succinate:CoA ligase (GDP-forming) (EC 6.2.1.4), encoded by Dgeo_1088 or Dgeo_1089.
- dihydrolipoylprotein + succinyl-CoA(5-) <-> CoA + [Dihydrolipoyllysine-residue succinyltransferase] S-succinyldihydrolipoyllysine in the intracellular. succinyl-CoA:enzyme N6-(dihydrolipoyl)lysine S-succinyltransferase (EC 2.3.1.61), encoded by Dgeo_0139 or Dgeo_0140 or Dgeo_0353 or Dgeo_2323.
- succinate(2-) + Ubiquinone <-> Ubiquinol + fumarate(2-) in the intracellular. Succinate:ubiquinone oxidoreductase (EC 1.3.5.1), encoded by Dgeo_0886 or Dgeo_0887 or Dgeo_0888 or Dgeo_0889.
- H2O + fumarate(2-) <-> (S)-malate in the intracellular. (S)-malate hydro-lyase (fumarate-forming) (EC 4.2.1.2), encoded by Dgeo_2328 or MetaCyc_GHMU_2387_MONOMER.
- H(+) + NADH(2-) + oxaloacetate <-> NAD(+) + (S)-malate in the intracellular. (S)-malate:NAD+ oxidoreductase (EC 1.1.1.299, 1.1.1.37, 1.1.1.38), encoded by Dgeo_2161 or MetaCyc_GHMU_2210_MONOMER.
- H(+) + NADH(2-) + Enzyme N6-(lipoyl)lysine <-> dihydrolipoylprotein + NAD(+) in the intracellular. enzyme N6-(dihydrolipoyl)lysine:NAD+ oxidoreductase (EC 1.8.1.4), encoded by Dgeo_0353 or Dgeo_2323 or Dgeo_0139 or Dgeo_0140 or Dgeo_2338 or Dgeo_2339 or Dgeo_1561 or Dgeo_1562 or Dgeo_1886 or Dgeo_1887 or Dgeo_2341.
- pyruvate + ATP + bicarbonate <-> H(+) + oxaloacetate + ADP + phosphate in the intracellular. Pyruvate:carbon-dioxide ligase (ADP-forming) (EC 6.4.1.1), encoded by MetaCyc_GHMU_480_MONOMER.
- H(+) + oxalatosuccinate(3-) + NADPH <-> NADP(+) + isocitrate(3-) in the intracellular. Isocitrate:NADP+ oxidoreductase (EC 1.1.1.42), encoded by Dgeo_1166.
- H2O + cis-aconitate(3-) <-> isocitrate(3-) in the intracellular. isocitrate hydro-lyase (cis-aconitate-forming) (EC 4.2.1.3), encoded by Dgeo_1682.